One subsystem of GCA_036503815.1 (dienerlab/2026_strain_course), a genome-scale metabolic model of an organism or community that the file does not name: 14 reactions and 10 genes.

reaction | equation | compartment | EC | gene rule | PMID
UTP:alpha-D-glucose-1-phosphate uridylyltransferase | UTP + Glucose-1-phosphate <-> PPi + UDP-glucose | cytosol | 2.7.7.64, 2.7.7.9 | AP027764_1_1763 or AP027764_1_2608 | -
ATP:D-fructose 6-phosphotransferase | ATP + D-Fructose -> H+ + ADP + D-fructose-6-phosphate | cytosol | 2.7.1.1, 2.7.1.2 | AP027764_1_1418 or AP027764_1_1444 | -
D-glucose-6-phosphate aldose-ketose-isomerase | D-glucose-6-phosphate <-> D-fructose-6-phosphate | cytosol | 5.3.1.9 | AP027764_1_4239 or AP027764_1_940 | -
beta-D-Glucose 6-phosphate ketol-isomerase | beta-D-Glucose 6-phosphate <-> D-fructose-6-phosphate | cytosol | 5.3.1.9 | AP027764_1_4239 or AP027764_1_940 | -
alpha-D-Glucose 1-phosphate 1,6-phosphomutase | Glucose-1-phosphate <-> D-glucose-6-phosphate | cytosol | 5.4.2.2 | AP027764_1_1757 or AP027764_1_1772 or AP027764_1_3145 | -
alpha-D-Glucose 6-phosphate ketol-isomerase | D-glucose-6-phosphate <-> beta-D-Glucose 6-phosphate | cytosol | 5.3.1.9 | AP027764_1_4239 or AP027764_1_940 | -
alpha-D-glucose 1,6-phosphomutase | Glucose-1-phosphate <-> beta-D-Glucose 6-phosphate | cytosol | 5.4.2.2 | AP027764_1_1757 or AP027764_1_1772 or AP027764_1_3145 | -
D-Ribose 1,5-phosphomutase | Ribose 1-phosphate <-> ribose-5-phosphate | cytosol | 5.4.2.2 | AP027764_1_1757 or AP027764_1_1772 or AP027764_1_3145 or AP027764_1_3845 | -
alpha-D-Hexose 1-phosphate 1,6-phosphomutase | alpha-D-Hexose 1-phosphate <-> alpha-D-Hexose 6-phosphate | cytosol | 5.4.2.2 | AP027764_1_1757 or AP027764_1_1772 or AP027764_1_3145 | -
UTP:beta-L-arabinose-1-phosphate uridylyltransferase | UTP + beta-L-Arabinose 1-phosphate <-> PPi + UDP-L-arabinose | cytosol | 2.7.7.64, 2.7.7.9 | AP027764_1_1763 or AP027764_1_2608 | -
ATP:D-fructose 6-phosphotransferase | ATP + D-Fructose -> H+ + ADP + 6-O-phosphonato-beta-D-fructofuranose | cytosol | 2.7.1.1, 2.7.1.2 | AP027764_1_1418 or AP027764_1_1444 | -
alpha-D-Glucose 6-phosphate ketol-isomerase | 6-O-phosphonato-alpha-D-glucopyranose <-> 6-O-phosphonato-beta-D-fructofuranose | cytosol | 5.3.1.9 | AP027764_1_4239 or AP027764_1_940 | -
D-Ribose 1,5-phosphomutase | Ribose 1-phosphate <-> alpha-D-Ribose 5-phosphate | cytosol | 5.4.2.2 | AP027764_1_1757 or AP027764_1_1772 or AP027764_1_3145 or AP027764_1_3845 | -
ATP:D-fructose 6-phosphotransferase | ATP + FRUCTOSE -> H+ + ADP + 6-O-phosphonato-beta-D-fructofuranose | cytosol | 2.7.1.1, 2.7.1.2 | AP027764_1_1418 or AP027764_1_1444 | -

Genes: AP027764_1_1763, AP027764_1_2608, AP027764_1_1418, AP027764_1_1444, AP027764_1_4239, AP027764_1_940, AP027764_1_1757, AP027764_1_1772, AP027764_1_3145, AP027764_1_3845

Subsystem: sucrose degradation II (sucrose synthase)